Path2Models BMID000000140705: Nicotinate and nicotinamide metabolism
Organism: Meiothermus ruber (strain ATCC 35948 / DSM 1279 / VKM B-1258 / 21)
13 reactions and 18 genes.
The model assigns no subsystems; reactions are grouped by the KEGG pathway of their KEGG reaction, so a group may be only a fragment of its pathway. Arrows are two-way because the pipeline did not curate directions.

- H(+) + nicotinamide + alpha-D-ribose 1-phosphate(2-) ⇌ beta-nicotinamide D-riboside + phosphate in the intracellular. N-Ribosylnicotinamide:orthophosphate ribosyltransferase (EC 2.4.2.1), encoded by Mrub_1703 or Mrub_2947.
- H2O + beta-nicotinamide D-ribonucleotide ⇌ beta-nicotinamide D-riboside + phosphate in the intracellular. Nicotinamide ribonucleotide phosphohydrolase (EC 3.1.3.5), encoded by Mrub_1101 or Mrub_1203 or Mrub_2645 or MetaCyc_GI6U_1124_MONOMER or MetaCyc_GI6U_1232_MONOMER.
- H2O + nicotinamide ⇌ NH4(+) + nicotinate in the intracellular. Nicotinamide amidohydrolase (EC 3.5.1.19), encoded by MetaCyc_GI6U_2980_MONOMER.
- H(+) + nicotinate + alpha-D-ribose 1-phosphate(2-) ⇌ beta-D-ribosylnicotinate + phosphate in the intracellular. Nicotinate D-ribonucleoside:orthophosphate ribosyltransferase (EC 2.4.2.1), encoded by Mrub_1703 or Mrub_2947.
- nicotinate beta-D-ribonucleotide + H2O ⇌ beta-D-ribosylnicotinate + phosphate in the intracellular. Nicotinate D-ribonucleotide phosphohydrolase (EC 3.1.3.5), encoded by Mrub_1101 or Mrub_1203 or Mrub_2645.
- H(+) + nicotinate + 5-phosphoribosyl diphosphate ⇌ diphosphate(3-) + nicotinate beta-D-ribonucleotide in the intracellular. Nicotinate D-ribonucleotide:diphosphate phosphoribosyltransferase (EC 2.4.2.11), encoded by Mrub_2845.
- H(+) + nicotinate beta-D-ribonucleotide + ATP ⇌ diphosphate(3-) + deamido-NAD(2-) in the intracellular. ATP:nicotinamide-nucleotide adenylyltransferase (EC 2.7.7.1, 2.7.7.18), encoded by Mrub_2844.
- H(+) + ATP + beta-nicotinamide D-ribonucleotide ⇌ diphosphate(3-) + NAD(+) in the intracellular. ATP:nicotinamide-nucleotide adenylyltransferase (EC 2.7.7.1, 2.7.7.18), encoded by Mrub_2844 or MetaCyc_GI6U_2895_MONOMER.
- NADPH + NAD(+) ⇌ NADH(2-) + NADP(+) in the intracellular. NADPH:NAD+ oxidoreductase (EC 1.6.1.1, 1.6.1.2), encoded by Mrub_1894 or Mrub_1895 or Mrub_1896 or MetaCyc_GI6U_1937_MONOMER or MetaCyc_GI6U_1939_MONOMER.
- H(+) + NADP(+) + ADP ⇌ ATP + NAD(+) in the intracellular. ATP:NAD+ 2'-phosphotransferase (EC 2.7.1.23), encoded by Mrub_1894 or Mrub_1895 or Mrub_1896.
- H2O + NADP(+) ⇌ NAD(+) + phosphate in the intracellular. NADP+ 2'-phosphohydrolase (EC 3.1.3.-), no gene assigned.
- H2O + NAD(+) ⇌ 2 H(+) + AMP + beta-nicotinamide D-ribonucleotide in the intracellular. NAD+ phosphohydrolase (EC 3.6.1.22, 3.6.1.9, 6.5.1.2), encoded by MetaCyc_GI6U_2692_MONOMER.
- H(+) + nicotinamide + 5-phosphoribosyl diphosphate ⇌ diphosphate(3-) + beta-nicotinamide D-ribonucleotide in the intracellular. nicotinamide-D-ribonucleotide:diphosphate phospho-alpha-D-ribosyltransferase (EC 2.4.2.12), encoded by MetaCyc_GI6U_2896_MONOMER.